One subsystem of EMBL GEMs Clostridium hylemonae DSM 15053, a genome-scale metabolic model of Clostridium hylemonae DSM 15053: 90 reactions and 51 genes.
The model file names no subsystems; reactions are grouped by the subsystem or pathway that their identifiers have in BiGG, VMH, KEGG or MetaCyc, so a group may be only a fragment of its pathway.

reaction | equation | compartment | EC | gene rule | PMID
1,2 diacylglycerol transport via flipping (periplasm to cytoplasm, n-C12:0) | 1,2-Diacyl-sn-glycerol (didodecanoyl, n-C12:0) [periplasm] -> 1,2-Diacyl-sn-glycerol (didodecanoyl, n-C12:0) [cytosol] | several | - | - | -
1,2 diacylglycerol transport via flipping (periplasm to cytoplasm, n-C14:0) | 1,2-Diacyl-sn-glycerol (ditetradecanoyl, n-C14:0) [periplasm] -> 1,2-Diacyl-sn-glycerol (ditetradecanoyl, n-C14:0) [cytosol] | several | - | - | -
1,2 diacylglycerol transport via flipping (periplasm to cytoplasm, n-C14:1) | 1,2-Diacyl-sn-glycerol (ditetradec-7-enoyl, n-C14:1) [periplasm] -> 1,2-Diacyl-sn-glycerol (ditetradec-7-enoyl, n-C14:1) [cytosol] | several | - | - | -
1,2 diacylglycerol transport via flipping (periplasm to cytoplasm, n-C16:0) | 1,2-Diacyl-sn-glycerol (dihexadecanoyl, n-C16:0) [periplasm] -> 1,2-Diacyl-sn-glycerol (dihexadecanoyl, n-C16:0) [cytosol] | several | - | - | -
1,2 diacylglycerol transport via flipping (periplasm to cytoplasm, n-C16:1) | 1,2-Diacyl-sn-glycerol (dihexadec-9-enoyl, n-C16:1) [periplasm] -> 1,2-Diacyl-sn-glycerol (dihexadec-9-enoyl, n-C16:1) [cytosol] | several | - | - | -
1,2 diacylglycerol transport via flipping (periplasm to cytoplasm, n-C18:0) | 1,2-Diacyl-sn-glycerol (dioctadecanoyl, n-C18:0) [periplasm] -> 1,2-Diacyl-sn-glycerol (dioctadecanoyl, n-C18:0) [cytosol] | several | - | - | -
1,2 diacylglycerol transport via flipping (periplasm to cytoplasm, n-C18:1) | 1,2-Diacyl-sn-glycerol (dioctadec-11-enoyl, n-C18:1) [periplasm] -> 1,2-Diacyl-sn-glycerol (dioctadec-11-enoyl, n-C18:1) [cytosol] | several | - | - | -
2-Acyl-sn-glycero-3-phosphoethanolamine (n-C12:0) transporter via facilitated diffusion (periplasm) | 2-Acyl-sn-glycero-3-phosphoethanolamine (n-C12:0) [periplasm] -> 2-Acyl-sn-glycero-3-phosphoethanolamine (n-C12:0) [cytosol] | several | - | - | -
2-Acyl-sn-glycero-3-phosphoethanolamine (n-C14:1) transporter via facilitated diffusion (periplasm) | 2-Acyl-sn-glycero-3-phosphoethanolamine (n-C14:1) [periplasm] -> 2-Acyl-sn-glycero-3-phosphoethanolamine (n-C14:1) [cytosol] | several | - | - | -
2-Acyl-sn-glycero-3-phosphoethanolamine (n-C16:0) transporter via facilitated diffusion (periplasm) | 2-Acyl-sn-glycero-3-phosphoethanolamine (n-C16:0) [periplasm] -> 2-Acyl-sn-glycero-3-phosphoethanolamine (n-C16:0) [cytosol] | several | - | - | -
2-Acyl-sn-glycero-3-phosphoethanolamine (n-C16:1) transporter via facilitated diffusion (periplasm) | 2-Acyl-sn-glycero-3-phosphoethanolamine (n-C16:1) [periplasm] -> 2-Acyl-sn-glycero-3-phosphoethanolamine (n-C16:1) [cytosol] | several | - | - | -
2-Acyl-sn-glycero-3-phosphoethanolamine (n-C18:0) transporter via facilitated diffusion (periplasm) | 2-Acyl-sn-glycero-3-phosphoethanolamine (n-C18:0) [periplasm] -> 2-Acyl-sn-glycero-3-phosphoethanolamine (n-C18:0) [cytosol] | several | - | - | -
2-Acyl-sn-glycero-3-phosphoethanolamine (n-C18:1) transporter via facilitated diffusion (periplasm) | 2-Acyl-sn-glycero-3-phosphoethanolamine (n-C18:1) [periplasm] -> 2-Acyl-sn-glycero-3-phosphoethanolamine (n-C18:1) [cytosol] | several | - | - | -
2-Acyl-sn-glycero-3-phosphoglycerol (n-C14:1) transporter via facilitated diffusion (periplasm) | 2-Acyl-sn-glycero-3-phosphoglycerol (n-C14:1) [periplasm] -> 2-Acyl-sn-glycero-3-phosphoglycerol (n-C14:1) [cytosol] | several | - | - | -
3OXOADPt LPAREN pp RPAREN | H+ [periplasm] + 3-Oxoadipate [periplasm] <-> H+ [cytosol] + 3-Oxoadipate [cytosol] | several | - | - | -
4 hydroxyphenylacetate transport in via proton symport periplasm | H+ [periplasm] + 4-Hydroxyphenylacetate [periplasm] -> H+ [cytosol] + 4-Hydroxyphenylacetate [cytosol] | several | - | WP_006443729.1 | -
Adenine transport via proton symport (reversible) (periplasm) | Adenine [periplasm] + H+ [periplasm] <-> Adenine [cytosol] + H+ [cytosol] | several | - | WP_006441539.1 or WP_006441872.1 | -
D-alanyl-D-alanine (DalaDala) transport via ABC system (periplasm) | ATP [cytosol] + H2O [cytosol] + D-Alanyl-D-alanine [periplasm] -> ADP [cytosol] + D-Alanyl-D-alanine [cytosol] + H+ [cytosol] + Phosphate [cytosol] | several | - | - | -
L-aspartate transport in via proton symport (periplasm) | L-Aspartate [periplasm] + H+ [periplasm] -> L-Aspartate [cytosol] + H+ [cytosol] | several | - | WP_006444674.1 or WP_040435479.1 | -
Calcium transport via ABC system (periplasm) | ATP [cytosol] + H2O [cytosol] + Calcium [periplasm] -> ADP [cytosol] + Calcium [cytosol] + H+ [cytosol] + Phosphate [cytosol] | several | 3.6.3.8 | WP_050765570.1 | -
L-cysteine export via facilitated transport | L-Cysteine [cytosol] -> L-Cysteine [periplasm] | several | - | WP_006441411.1 or WP_006444325.1 or WP_006444387.1 or WP_006444493.1 | -
D-alanine transport in via proton symport (periplasm) | D-Alanine [periplasm] + H+ [periplasm] -> D-Alanine [cytosol] + H+ [cytosol] | several | - | - | -
2-dehydro-3-deoxy-D-gluconate transport via proton symport, reversible (periplasm) | 2-Dehydro-3-deoxy-D-gluconate [periplasm] + H+ [periplasm] <-> 2-Dehydro-3-deoxy-D-gluconate [cytosol] + H+ [cytosol] | several | - | WP_006443016.1 | -
Iron (II) transport via ABC system (GTP) (periplasm) | GTP [cytosol] + H2O [cytosol] + Fe2+ [periplasm] -> Fe2+ [cytosol] + GDP [cytosol] + H+ [cytosol] + Phosphate [cytosol] | several | - | WP_040435907.1 | -
Iron (III) transport via ABC system (GTP) (periplasm) | GTP [cytosol] + H2O [cytosol] + Fe3+ [periplasm] -> Fe3+ [cytosol] + GDP [cytosol] + H+ [cytosol] + Phosphate [cytosol] | several | - | WP_040435907.1 | -
Enterochelin transport (secretion) | Enterochelin [cytosol] + H+ [periplasm] -> H+ [cytosol] + Enterochelin [periplasm] | several | - | WP_006444720.1 | -
Sn-glycerol-3-phosphocholine transport via ABC system (periplasm) | ATP [cytosol] + H2O [cytosol] + Sn-Glycero-3-phosphocholine [periplasm] -> ADP [cytosol] + Sn-Glycero-3-phosphocholine [cytosol] + H+ [cytosol] + Phosphate [cytosol] | several | - | WP_006443204.1 and WP_006443205.1 and WP_006443278.1 and WP_006445063.1 | -
Sn-glycerol-3-phosphoethanolamine transport via ABC system (periplasm) | ATP [cytosol] + H2O [cytosol] + Sn-Glycero-3-phosphoethanolamine [periplasm] -> ADP [cytosol] + Sn-Glycero-3-phosphoethanolamine [cytosol] + H+ [cytosol] + Phosphate [cytosol] | several | - | WP_006443204.1 and WP_006443205.1 and WP_006443278.1 and WP_006445063.1 | -
Sn-glycerol-3-phosphoglycerol transport via ABC system (periplasm) | ATP [cytosol] + H2O [cytosol] + Glycerophosphoglycerol [periplasm] -> ADP [cytosol] + Glycerophosphoglycerol [cytosol] + H+ [cytosol] + Phosphate [cytosol] | several | - | WP_006443204.1 and WP_006443205.1 and WP_006443278.1 and WP_006445063.1 | -
Sn-glycerol-3-phosphoethanolamine transport via ABC system (periplasm) | ATP [cytosol] + H2O [cytosol] + Sn-Glycero-3-phospho-1-inositol [periplasm] -> ADP [cytosol] + Sn-Glycero-3-phospho-1-inositol [cytosol] + H+ [cytosol] + Phosphate [cytosol] | several | - | WP_006443204.1 and WP_006443205.1 and WP_006443278.1 and WP_006445063.1 | -
Sn-glycerol-3-phosphoserine transport via ABC system (periplasm) | ATP [cytosol] + H2O [cytosol] + Glycerophosphoserine [periplasm] -> ADP [cytosol] + Glycerophosphoserine [cytosol] + H+ [cytosol] + Phosphate [cytosol] | several | - | WP_006443204.1 and WP_006443205.1 and WP_006443278.1 and WP_006445063.1 | -
D-galactose transport via ABC system (periplasm) | ATP [cytosol] + H2O [cytosol] + D-Galactose [periplasm] -> ADP [cytosol] + D-Galactose [cytosol] + H+ [cytosol] + Phosphate [cytosol] | several | 3.6.3.17 | (WP_006441940.1 and WP_006441941.1 and WP_006441942.1) or (WP_006441940.1 and WP_006441942.1 and WP_006442765.1) or (WP_006442626.1 and WP_006443140.1 and WP_006443141.1 and WP_006443146.1) or (WP_006443140.1 and WP_006443141.1 and WP_006443146.1 and WP_083790636.1) | -
D-glucose transport via ABC system (periplasm) | ATP [cytosol] + H2O [cytosol] + D-Glucose [periplasm] -> ADP [cytosol] + D-Glucose [cytosol] + H+ [cytosol] + Phosphate [cytosol] | several | 3.6.3.17 | (WP_006441940.1 and WP_006441941.1 and WP_006441942.1) or (WP_006441940.1 and WP_006441942.1 and WP_006442765.1) | -
L-glutamate transport via proton symport, reversible (periplasm) | L-Glutamate [periplasm] + H+ [periplasm] <-> L-Glutamate [cytosol] + H+ [cytosol] | several | - | WP_006444674.1 or WP_040435479.1 | -
Sn-Glycerol 3-phosphate transport via ABC system (periplasm) | ATP [cytosol] + H2O [cytosol] + Glycerol 3-phosphate [periplasm] -> ADP [cytosol] + Glycerol 3-phosphate [cytosol] + H+ [cytosol] + Phosphate [cytosol] | several | 3.6.3.20 | WP_006443204.1 and WP_006443205.1 and WP_006443278.1 and WP_006445063.1 | -
Glycerol transport via channel (periplasm) | Glycerol [cytosol] <-> Glycerol [periplasm] | several | - | none (spontaneous) | -
Guanine transport in via proton symport (periplasm) | Guanine [periplasm] + H+ [periplasm] -> Guanine [cytosol] + H+ [cytosol] | several | - | WP_006441872.1 | -
H2O transport via diffusion (periplasm) | H2O [periplasm] <-> H2O [cytosol] | several | - | WP_006443232.1 (can also be spontaneous) | -
H2s transport (periplasm) | Hydrogen sulfide [cytosol] -> Hydrogen sulfide [periplasm] | several | - | none (spontaneous) | -
Hydrogen transport diffusion (periplasm) | H2 [periplasm] <-> H2 [cytosol] | several | - | none (spontaneous) | -
Hexanoate transport via proton symport, reversible (periplasm) | H+ [periplasm] + Hexanoate (n-C6:0) [periplasm] <-> H+ [cytosol] + Hexanoate (n-C6:0) [cytosol] | several | - | - | -
Hypoxanthine transport in via proton symport (periplasm) | H+ [periplasm] + Hypoxanthine [periplasm] -> H+ [cytosol] + Hypoxanthine [cytosol] | several | - | WP_006441872.1 | -
L-isoleucine reversible transport via proton symport (periplasm) | H+ [periplasm] + L-Isoleucine [periplasm] <-> H+ [cytosol] + L-Isoleucine [cytosol] | several | - | WP_006444676.1 | -
L-leucine reversible transport via proton symport (periplasm) | H+ [periplasm] + L-Leucine [periplasm] <-> H+ [cytosol] + L-Leucine [cytosol] | several | - | WP_006444676.1 | -
Lipoate transport via proton symport (periplasm) | H+ [periplasm] + Lipoate [periplasm] -> H+ [cytosol] + Lipoate [cytosol] | several | - | - | -
Phosphatidate transport via ABC system (n-C12:0, periplasm) | ATP [cytosol] + H2O [cytosol] + 1,2-didodecanoyl-sn-glycerol 3-phosphate [cytosol] -> ADP [cytosol] + H+ [cytosol] + Phosphate [cytosol] + 1,2-didodecanoyl-sn-glycerol 3-phosphate [periplasm] | several | - | WP_006441798.1 or WP_040434488.1 | -
Phosphatidate transport via ABC system (n-C14:0, periplasm) | ATP [cytosol] + H2O [cytosol] + 1,2-ditetradecanoyl-sn-glycerol 3-phosphate [cytosol] -> ADP [cytosol] + H+ [cytosol] + Phosphate [cytosol] + 1,2-ditetradecanoyl-sn-glycerol 3-phosphate [periplasm] | several | - | WP_006441798.1 or WP_040434488.1 | -
Phosphatidate transport via ABC system (n-C14:1, periplasm) | ATP [cytosol] + H2O [cytosol] + 1,2-ditetradec-7-enoyl-sn-glycerol 3-phosphate [cytosol] -> ADP [cytosol] + H+ [cytosol] + Phosphate [cytosol] + 1,2-ditetradec-7-enoyl-sn-glycerol 3-phosphate [periplasm] | several | - | WP_006441798.1 or WP_040434488.1 | -
Phosphatidate transport via ABC system (n-C16:0, periplasm) | ATP [cytosol] + H2O [cytosol] + 1,2-dihexadecanoyl-sn-glycerol 3-phosphate [cytosol] -> ADP [cytosol] + H+ [cytosol] + Phosphate [cytosol] + 1,2-dihexadecanoyl-sn-glycerol 3-phosphate [periplasm] | several | - | WP_006441798.1 or WP_040434488.1 | -
Phosphatidate transport via ABC system (n-C16:1, periplasm) | ATP [cytosol] + H2O [cytosol] + 1,2-dihexadec-9-enoyl-sn-glycerol 3-phosphate [cytosol] -> ADP [cytosol] + H+ [cytosol] + Phosphate [cytosol] + 1,2-dihexadec-9-enoyl-sn-glycerol 3-phosphate [periplasm] | several | - | WP_006441798.1 or WP_040434488.1 | -
Phosphatidate transport via ABC system (n-C18:0, periplasm) | ATP [cytosol] + H2O [cytosol] + 1,2-dioctadecanoyl-sn-glycerol 3-phosphate [cytosol] -> ADP [cytosol] + H+ [cytosol] + Phosphate [cytosol] + 1,2-dioctadecanoyl-sn-glycerol 3-phosphate [periplasm] | several | - | WP_006441798.1 or WP_040434488.1 | -
Phosphatidate transport via ABC system (n-C18:1, periplasm) | ATP [cytosol] + H2O [cytosol] + 1,2-dioctadec-11-enoyl-sn-glycerol 3-phosphate [cytosol] -> ADP [cytosol] + H+ [cytosol] + Phosphate [cytosol] + 1,2-dioctadec-11-enoyl-sn-glycerol 3-phosphate [periplasm] | several | - | WP_006441798.1 or WP_040434488.1 | -
Phosphatidylethanolamine transport via ABC system (n-C12:0, periplasm) | ATP [cytosol] + H2O [cytosol] + Phosphatidylethanolamine (didodecanoyl, n-C12:0) [cytosol] -> ADP [cytosol] + H+ [cytosol] + Phosphate [cytosol] + Phosphatidylethanolamine (didodecanoyl, n-C12:0) [periplasm] | several | - | WP_006441798.1 or WP_006444526.1 or WP_040434488.1 | -
Phosphatidylethanolamine transport via ABC system (n-C14:0, periplasm) | ATP [cytosol] + H2O [cytosol] + Phosphatidylethanolamine (ditetradecanoyl, n-C14:0) [cytosol] -> ADP [cytosol] + H+ [cytosol] + Phosphate [cytosol] + Phosphatidylethanolamine (ditetradecanoyl, n-C14:0) [periplasm] | several | - | WP_006441798.1 or WP_040434488.1 | -
Phosphatidylethanolamine transport via ABC system (n-C14:1, periplasm) | ATP [cytosol] + H2O [cytosol] + Phosphatidylethanolamine (ditetradec-7-enoyl, n-C14:1) [cytosol] -> ADP [cytosol] + H+ [cytosol] + Phosphate [cytosol] + Phosphatidylethanolamine (ditetradec-7-enoyl, n-C14:1) [periplasm] | several | - | WP_006441798.1 or WP_040434488.1 | -
Phosphatidylethanolamine transport via ABC system (n-C16:0, periplasm) | ATP [cytosol] + H2O [cytosol] + Phosphatidylethanolamine (dihexadecanoyl, n-C16:0) [cytosol] -> ADP [cytosol] + H+ [cytosol] + Phosphate [cytosol] + Phosphatidylethanolamine (dihexadecanoyl, n-C16:0) [periplasm] | several | - | WP_006441798.1 or WP_006444526.1 or WP_040434488.1 | -
Phosphatidylethanolamine transport via ABC system (n-C16:1, periplasm) | ATP [cytosol] + H2O [cytosol] + Phosphatidylethanolamine (dihexadec-9enoyl, n-C16:1) [cytosol] -> ADP [cytosol] + H+ [cytosol] + Phosphate [cytosol] + Phosphatidylethanolamine (dihexadec-9enoyl, n-C16:1) [periplasm] | several | - | WP_006441798.1 or WP_006444526.1 or WP_040434488.1 | -
Phosphatidylethanolamine transport via ABC system (n-C18:0, periplasm) | ATP [cytosol] + H2O [cytosol] + Phosphatidylethanolamine (dioctadecanoyl, n-C18:0) [cytosol] -> ADP [cytosol] + H+ [cytosol] + Phosphate [cytosol] + Phosphatidylethanolamine (dioctadecanoyl, n-C18:0) [periplasm] | several | - | WP_006441798.1 or WP_006444526.1 or WP_040434488.1 | -
Phosphatidylethanolamine transport via ABC system (n-C18:1, periplasm) | ATP [cytosol] + H2O [cytosol] + Phosphatidylethanolamine (dioctadec-11-enoyl, n-C18:1) [cytosol] -> ADP [cytosol] + H+ [cytosol] + Phosphate [cytosol] + Phosphatidylethanolamine (dioctadec-11-enoyl, n-C18:1) [periplasm] | several | - | WP_006441798.1 or WP_006444526.1 or WP_040434488.1 | -
Phosphatidylglycerol transport via ABC system (n-C12:0, periplasm) | ATP [cytosol] + H2O [cytosol] + Phosphatidylglycerol (didodecanoyl, n-C12:0) [cytosol] -> ADP [cytosol] + H+ [cytosol] + Phosphate [cytosol] + Phosphatidylglycerol (didodecanoyl, n-C12:0) [periplasm] | several | - | WP_006441798.1 or WP_040434488.1 | -
Phosphatidylglycerol transport via ABC system (n-C14:0, periplasm) | ATP [cytosol] + H2O [cytosol] + Phosphatidylglycerol (ditetradecanoyl, n-C14:0) [cytosol] -> ADP [cytosol] + H+ [cytosol] + Phosphate [cytosol] + Phosphatidylglycerol (ditetradecanoyl, n-C14:0) [periplasm] | several | - | WP_006441798.1 or WP_040434488.1 | -
Phosphatidylglycerol transport via ABC system (n-C14:1, periplasm) | ATP [cytosol] + H2O [cytosol] + Phosphatidylglycerol (ditetradec-7-enoyl, n-C14:1) [cytosol] -> ADP [cytosol] + H+ [cytosol] + Phosphate [cytosol] + Phosphatidylglycerol (ditetradec-7-enoyl, n-C14:1) [periplasm] | several | - | WP_006441798.1 or WP_040434488.1 | -
Phosphatidylglycerol transport via ABC system (n-C16:0, periplasm) | ATP [cytosol] + H2O [cytosol] + Phosphatidylglycerol (dihexadecanoyl, n-C16:0) [cytosol] -> ADP [cytosol] + H+ [cytosol] + Phosphate [cytosol] + Phosphatidylglycerol (dihexadecanoyl, n-C16:0) [periplasm] | several | - | WP_006441798.1 or WP_040434488.1 | -
Phosphatidylglycerol transport via ABC system (n-C16:1, periplasm) | ATP [cytosol] + H2O [cytosol] + Phosphatidylglycerol (dihexadec-9-enoyl, n-C16:1) [cytosol] -> ADP [cytosol] + H+ [cytosol] + Phosphate [cytosol] + Phosphatidylglycerol (dihexadec-9-enoyl, n-C16:1) [periplasm] | several | - | WP_006441798.1 or WP_040434488.1 | -
Phosphatidylglycerol transport via ABC system (n-C18:0, periplasm) | ATP [cytosol] + H2O [cytosol] + Phosphatidylglycerol (dioctadecanoyl, n-C18:0) [cytosol] -> ADP [cytosol] + H+ [cytosol] + Phosphate [cytosol] + Phosphatidylglycerol (dioctadecanoyl, n-C18:0) [periplasm] | several | - | WP_006441798.1 or WP_040434488.1 | -
Phosphatidylglycerol transport via ABC system (n-C18:1, periplasm) | ATP [cytosol] + H2O [cytosol] + Phosphatidylglycerol (dioctadec-11-enoyl, n-C18:1) [cytosol] -> ADP [cytosol] + H+ [cytosol] + Phosphate [cytosol] + Phosphatidylglycerol (dioctadec-11-enoyl, n-C18:1) [periplasm] | several | - | WP_006441798.1 or WP_040434488.1 | -
Phosphatidylglycerophosphate transport via ABC system (n-C12:0, periplasm) | ATP [cytosol] + H2O [cytosol] + Phosphatidylglycerophosphate (didodecanoyl, n-C12:0) [cytosol] -> ADP [cytosol] + H+ [cytosol] + Phosphate [cytosol] + Phosphatidylglycerophosphate (didodecanoyl, n-C12:0) [periplasm] | several | - | WP_006441798.1 or WP_006444526.1 or WP_040434488.1 | -
Phosphatidylglycerophosphate transport via ABC system (n-C14:0, periplasm) | ATP [cytosol] + H2O [cytosol] + Phosphatidylglycerophosphate (ditetradecanoyl, n-C14:0) [cytosol] -> ADP [cytosol] + H+ [cytosol] + Phosphate [cytosol] + Phosphatidylglycerophosphate (ditetradecanoyl, n-C14:0) [periplasm] | several | - | WP_006441798.1 or WP_040434488.1 | -
Phosphatidylglycerophosphate transport via ABC system (n-C14:1, periplasm) | ATP [cytosol] + H2O [cytosol] + Phosphatidylglycerophosphate (ditetradec-7-enoyl, n-C14:1) [cytosol] -> ADP [cytosol] + H+ [cytosol] + Phosphate [cytosol] + Phosphatidylglycerophosphate (ditetradec-7-enoyl, n-C14:1) [periplasm] | several | - | WP_006441798.1 or WP_040434488.1 | -
Phosphatidylglycerophosphate transport via ABC system (n-C16:0, periplasm) | ATP [cytosol] + H2O [cytosol] + Phosphatidylglycerophosphate (dihexadecanoyl, n-C16:0) [cytosol] -> ADP [cytosol] + H+ [cytosol] + Phosphate [cytosol] + Phosphatidylglycerophosphate (dihexadecanoyl, n-C16:0) [periplasm] | several | - | WP_006441798.1 or WP_006444526.1 or WP_040434488.1 | -
Phosphatidylglycerophosphate transport via ABC system (n-C16:1, periplasm) | ATP [cytosol] + H2O [cytosol] + Phosphatidylglycerophosphate (dihexadec-9-enoyl, n-C16:1) [cytosol] -> ADP [cytosol] + H+ [cytosol] + Phosphate [cytosol] + Phosphatidylglycerophosphate (dihexadec-9-enoyl, n-C16:1) [periplasm] | several | - | WP_006441798.1 or WP_006444526.1 or WP_040434488.1 | -
Phosphatidylglycerophosphate transport via ABC system (n-C18:0, periplasm) | ATP [cytosol] + H2O [cytosol] + Phosphatidylglycerophosphate (dioctadecanoyl, n-C18:0) [cytosol] -> ADP [cytosol] + H+ [cytosol] + Phosphate [cytosol] + Phosphatidylglycerophosphate (dioctadecanoyl, n-C18:0) [periplasm] | several | - | WP_006441798.1 or WP_006444526.1 or WP_040434488.1 | -
Phosphatidylglycerophosphate transport via ABC system (n-C18:1, periplasm) | ATP [cytosol] + H2O [cytosol] + Phosphatidylglycerophosphate (dioctadec-11-enoyl, n-C18:1) [cytosol] -> ADP [cytosol] + H+ [cytosol] + Phosphate [cytosol] + Phosphatidylglycerophosphate (dioctadec-11-enoyl, n-C18:1) [periplasm] | several | - | WP_006441798.1 or WP_006444526.1 or WP_040434488.1 | -
Inorganic diphosphatase (one proton translocation) (periplasm) | H2O [cytosol] + Diphosphate [cytosol] -> 2 Phosphate [cytosol] + H+ [periplasm] | several | 3.6.1.1 | WP_006444378.1 | -
Na+/Proline-L symporter (periplasm) | Sodium [periplasm] + L-Proline [periplasm] -> Sodium [cytosol] + L-Proline [cytosol] | several | - | WP_040434597.1 | -
Psicoselysine transport via proton symport (periplasm) | H+ [periplasm] + Psicoselysine [periplasm] -> H+ [cytosol] + Psicoselysine [cytosol] | several | - | WP_006442635.1 | -
D-ribose transport via ABC system (periplasm) | ATP [cytosol] + H2O [cytosol] + D-Ribose [periplasm] -> ADP [cytosol] + H+ [cytosol] + Phosphate [cytosol] + D-Ribose [cytosol] | several | 3.6.3.17 | WP_006444451.1 or (WP_006443141.1 and WP_006443146.1 and WP_083790636.1) or (WP_006442626.1 and WP_006443140.1 and WP_006443141.1 and WP_006443146.1) or (WP_006443060.1 and WP_006443098.1 and WP_006443100.1 and WP_006445103.1) or (WP_006443060.1 and WP_006443100.1 and WP_006443901.1 and WP_006445103.1) or (WP_006443098.1 and WP_006443099.1 and WP_006443100.1 and WP_006445103.1) or (WP_006443140.1 and WP_006443141.1 and WP_006443146.1 and WP_083790636.1) | -
L-serine via sodium symport (periplasm) | Sodium [periplasm] + L-Serine [periplasm] -> Sodium [cytosol] + L-Serine [cytosol] | several | - | WP_040435905.1 | -
L-threonine  via sodium symport (periplasm) | Sodium [periplasm] + L-Threonine [periplasm] -> Sodium [cytosol] + L-Threonine [cytosol] | several | - | WP_040435905.1 | -
Uracil transport in via proton symport (periplasm) | H+ [periplasm] + Uracil [periplasm] -> H+ [cytosol] + Uracil [cytosol] | several | - | WP_006443172.1 | -
L-valine reversible transport via proton symport (periplasm) | H+ [periplasm] + L-Valine [periplasm] <-> H+ [cytosol] + L-Valine [cytosol] | several | - | WP_006444676.1 | -
Xanthine transport in via proton symport (periplasm) | H+ [periplasm] + Xanthine [periplasm] -> H+ [cytosol] + Xanthine [cytosol] | several | - | WP_006441899.1 | -
L-xylulose transport in via proton symport (periplasm) | H+ [periplasm] + L-Xylulose [periplasm] -> H+ [cytosol] + L-Xylulose [cytosol] | several | - | - | -
D-arabinose transport via proton symport (periplasm) | H+ [periplasm] + D Arabinose [periplasm] -> H+ [cytosol] + D Arabinose [cytosol] | several | - | - | -
D-arabinose transport via proton antiport (periplasm) | H+ [periplasm] + D Arabinose [cytosol] -> H+ [cytosol] + D Arabinose [periplasm] | several | - | WP_006442961.1 | -
Formate transport via proton symport (uptake only, periplasm) | Formate [periplasm] + H+ [periplasm] -> Formate [cytosol] + H+ [cytosol] | several | - | WP_006443719.1 | -
Formate transport via diffusion (cytoplasm to periplasm) | Formate [cytosol] -> Formate [periplasm] | several | - | WP_006443719.1 | -
Oxalate:Formate antiporter (periplasm) | Formate [cytosol] + Oxalate [periplasm] <-> Oxalate [cytosol] + Formate [periplasm] | several | - | WP_006441924.1 | -
Glutathione export via ABC system (cytoplasm to periplasm) | ATP [cytosol] + Reduced glutathione [cytosol] + H2O [cytosol] -> ADP [cytosol] + H+ [cytosol] + Phosphate [cytosol] + Reduced glutathione [periplasm] | several | - | - | -
Reduced glutathione via ABC system (periplasm) | ATP [cytosol] + H2O [cytosol] + Reduced glutathione [periplasm] -> ADP [cytosol] + Reduced glutathione [cytosol] + H+ [cytosol] + Phosphate [cytosol] | several | - | WP_006441835.1 and WP_006442464.1 and WP_006443219.1 and WP_040435057.1 | -

Genes: WP_006443729.1, WP_006441539.1, WP_006441872.1, WP_006444674.1, WP_040435479.1, WP_050765570.1, WP_006441411.1, WP_006444325.1, WP_006444387.1, WP_006444493.1, WP_006442961.1, WP_006443016.1, WP_040435907.1, WP_006444720.1, WP_006443719.1, WP_006443204.1, WP_006443205.1, WP_006443278.1, WP_006445063.1, WP_006441940.1, WP_006441941.1, WP_006441942.1, WP_006442765.1, WP_006442626.1, WP_006443140.1, WP_006443141.1, WP_006443146.1, WP_083790636.1, WP_006441835.1, WP_006442464.1, WP_006443219.1, WP_040435057.1, WP_006443232.1, WP_006444676.1, WP_006441924.1, WP_006441798.1, WP_040434488.1, WP_006444526.1, WP_006444378.1, WP_040434597.1, WP_006442635.1, WP_006444451.1, WP_006443060.1, WP_006443098.1, WP_006443100.1, WP_006445103.1, WP_006443901.1, WP_006443099.1, WP_040435905.1, WP_006443172.1, WP_006441899.1

Subsystem: Transport, Inner Membrane